One subsystem of 698955.3 (emmamglass/Gardnerella_Pangenome), a genome-scale metabolic model of Gardnerella vaginalis 55152: 8 reactions and 8 genes.
The model file names no subsystems; reactions are grouped by the subsystem or pathway that their identifiers have in BiGG, VMH, KEGG or MetaCyc, so a group may be only a fragment of its pathway.
Identifiers like rpne:NCTC8284_00979 are KEGG genes, often of other species, which seem to stand in for this genome's matching genes.

- L-Fuculose1-phosphate <=> Glycerone-phosphate + L-Lactaldehyde in the cytosol. L-Fuculose-1-Phosphate Lactaldehyde-Lyase (EC 4.1.2.17), encoded by rpne:NCTC8284_00979.
- D-fructose-1-phosphate <=> D-Glyceraldehyde + Glycerone-phosphate in the cytosol. D-Fructose 1-phosphate D-glyceraldehyde-3-phosphate-lyase (EC 4.1.2.13), encoded by gvg:HMPREF0421_20056.
- D-Mannose1-phosphate <=> D-mannose-6-phosphate in the cytosol. D-Mannose 6-phosphate 1,6-phosphomutase (EC 5.4.2.8), encoded by hea:HL652_03140.
- ALPHA-D-GLUCOSE <=> D-Fructose in the cytosol. alpha-D-Glucose aldose-ketose-isomerase (EC 5.3.1.5), encoded by bad:BAD_0422.
- ATP + D-Fructose <=> ADP + H+ + 6-O-phosphonato-beta-D-fructofuranose in the cytosol. ATP:D-fructose 6-phosphotransferase (EC 2.7.1.1, 2.7.1.4), encoded by gvh:HMPREF9231_0350.
- GTP + D-Mannose1-phosphate => GDP-mannose + PPi in the cytosol. Mannose-1-Phosphate Guanylyltransferase (EC 2.7.7.13), encoded by ful:C4N20_04100.
- L-Fuconate => 2-Dehydro-3-deoxy-L-fuconate + H2O in the cytosol. L-Fuconate hydro-lyase (EC 4.2.1.68), encoded by gvg:HMPREF0421_20695.
- L-Fucose + NAD <=> L-Fucono-1,5-lactone + NADH + H+ in the cytosol. L-fucose:NAD+ 1-oxidoreductase (EC 1.1.1.122), encoded by gvg:HMPREF0421_20694.

Genes: rpne:NCTC8284_00979, hea:HL652_03140, bad:BAD_0422, gvg:HMPREF0421_20056, ful:C4N20_04100, gvg:HMPREF0421_20695, gvg:HMPREF0421_20694, gvh:HMPREF9231_0350

Subsystem: Fructose and mannose metabolism